One subsystem of Sphingomonas_sp._SKA58_SEED_model (yw595/SEED), a genome-scale metabolic model of Sphingomonas sp. SKA58: 3 reactions and 3 genes.
The model file names no subsystems; reactions are grouped by the subsystem or pathway that their identifiers have in BiGG, VMH, KEGG or MetaCyc, so a group may be only a fragment of its pathway.

reaction | equation | compartment | EC | gene rule | PMID
4-Carboxymuconolactone carboxy-lyase | H+ + 4-Carboxymuconolactone => CO2 + 3-oxoadipate-enol-lactone | cytosol | 4.1.1.44 | peg.2893 | -
(S)-3-Hydroxybutanoyl-CoA:NADP+ oxidoreductase | NADP + (S)-3-Hydroxybutyryl-CoA <=> NADPH + H+ + Acetoacetyl-CoA | cytosol | 1.1.1.157 | peg.663 | -
Succinyl-CoA:3-oxoadipate CoA-transferase | Succinyl-CoA + 3-Oxoadipate <=> Succinate + 3-Oxoadipyl-CoA | cytosol | 2.8.3.6 | peg.1146 | -

Subsystem: Benzoate degradation